9-cis, 11-trans-octadecadienoyl-CoA degradation (isomerase-dependent, yeast) in an organism or community that the file does not name
Subsystem of filtered-Reactions.tbl (DriesClose/Validation-PaRMMoSaHN), a genome-scale metabolic model of an organism or community that the file does not name. It holds 19 reactions and 2 genes.

reaction | equation | compartment | EC | gene rule | PMID
rxn00598_c0: Succinyl-CoA:acetyl-CoA C-acyltransferase | CoA + 3-Oxoadipyl-CoA => Acetyl-CoA + Succinyl-CoA | cytosol | 2.3.1.9, 2.3.1.16 | MAHDIM_08525 or MAHDIM_10125 | -
rxn00676_c0: acetyl-CoA:propanoyl-CoA 2-C-acetyltransferase | Acetyl-CoA + Propionyl-CoA <=> CoA + 2-Methylacetoacetyl-CoA | cytosol | 2.3.1.9, 2.3.1.16 | MAHDIM_08525 or MAHDIM_10125 | -
rxn00874_c0: butanoyl-CoA:acetyl-CoA C-butanoyltransferase | Acetyl-CoA + Butyryl-CoA <=> CoA + 3-Oxohexanoyl-CoA | cytosol | 2.3.1.9, 2.3.1.16 | MAHDIM_08525 or MAHDIM_10125 | -
rxn02680_c0: Octanoyl-CoA:acetyl-CoA C-acyltransferase | Acetyl-CoA + Octanoyl-CoA <=> CoA + 3-Oxodecanoyl-CoA | cytosol | 2.3.1.9, 2.3.1.16 | MAHDIM_08525 or MAHDIM_10125 | -
rxn02804_c0: myristoyl-CoA:acetylCoA C-myristoyltransferase | Acetyl-CoA + Myristoyl-CoA <=> CoA + 3-Oxopalmitoyl-CoA | cytosol | 2.3.1.9, 2.3.1.16 | MAHDIM_08525 or MAHDIM_10125 | -
rxn03243_c0: Decanoyl-CoA:acetyl-CoA C-acyltransferase | Acetyl-CoA + Decanoyl-CoA <=> CoA + 3-Oxododecanoyl-CoA | cytosol | 2.3.1.9, 2.3.1.16 | MAHDIM_08525 or MAHDIM_10125 | -
rxn03248_c0: Hexanoyl-CoA:acetyl-CoA C-acyltransferase | Acetyl-CoA + Hexanoyl-CoA <=> CoA + 3-Oxooctanoyl-CoA | cytosol | 2.3.1.9, 2.3.1.16 | MAHDIM_08525 or MAHDIM_10125 | -
rxn03796_c0: rxn03796 | CoA + Benzoyl acetyl-CoA <=> H+ + Acetyl-CoA + Benzoyl-CoA | cytosol | 2.3.1.9, 2.3.1.16 | MAHDIM_08525 or MAHDIM_10125 | -
rxn05831_c0: Acyl-CoA:acetyl-CoA C-acyltransferase | Acetyl-CoA + Acyl-CoA <=> CoA + 3-Oxoacyl-CoA | cytosol | 2.3.1.9, 2.3.1.16 | MAHDIM_08525 or MAHDIM_10125 | -
rxn06510_c0: Lauroyl-CoA:acetyl-CoA C-acyltransferase | Acetyl-CoA + Lauroyl-CoA <=> CoA + 3-Oxotetradecanoyl-CoA | cytosol | 2.3.1.9, 2.3.1.16 | MAHDIM_08525 or MAHDIM_10125 | -
rxn07681_c0: rxn07681 | Acetyl-CoA + OPC6-CoA <=> CoA + 3-Oxo-OPC8-CoA | cytosol | 2.3.1.9, 2.3.1.16 | MAHDIM_08525 or MAHDIM_10125 | -
rxn07685_c0: rxn07685 | Acetyl-CoA + OPC4-CoA <=> CoA + 3-Oxo-OPC6-CoA | cytosol | 2.3.1.9, 2.3.1.16 | MAHDIM_08525 or MAHDIM_10125 | -
rxn07689_c0: rxn07689 | Acetyl-CoA + (+)-7-Isojasmonic acid CoA <=> CoA + 3-Oxo-OPC4-CoA | cytosol | 2.3.1.9, 2.3.1.16 | MAHDIM_08525 or MAHDIM_10125 | -
rxn07727_c0: rxn07727 | Acetyl-CoA + (4Z,7Z,10Z,13Z,16Z,19Z)-Docosahexaenoyl-CoA <=> CoA + (6Z,9Z,12Z,15Z,18Z,21Z)-3-Oxotetracosahexa-6,9,12,15,18,21-enoyl-CoA | cytosol | 2.3.1.9, 2.3.1.16 | MAHDIM_08525 or MAHDIM_10125 | -
rxn07743_c0: rxn07743 | Acetyl-CoA + (4Z,7Z,10Z,13Z,16Z)-Docosapentaenoyl-CoA <=> CoA + (6Z,9Z,12Z,15Z,18Z)-3-Oxotetracosapenta-6,9,12,15,18-enoyl-CoA | cytosol | 2.3.1.9, 2.3.1.16 | MAHDIM_08525 or MAHDIM_10125 | -
rxn07880_c0: 7-methyl-3-oxo-6-octenoyl-CoA:acetyl-CoA C-acyltransferase | CoA + 7-Methyl-3-oxo-6-octenoyl-CoA <=> Acetyl-CoA + 5-Methylhex-4-enoyl-CoA | cytosol | 2.3.1.9, 2.3.1.16 | MAHDIM_08525 or MAHDIM_10125 | -
rxn07884_c0: 3-methylcrotonyl-CoA:acetyl-CoA C-acyltransferase | CoA + 5-Methyl-3-oxo-4-hexenoyl-CoA <=> H+ + Acetyl-CoA + Dimethylacryloyl-CoA | cytosol | 2.3.1.9, 2.3.1.16 | MAHDIM_08525 or MAHDIM_10125 | -
rxn03288_c0: acetyl-CoA C-acyltransferase, putative / 3-ketoacyl-CoA thiolase, putative | CoA + 3alpha,7alpha-Dihydroxy-5beta-24-oxocholestanoyl-CoA => Propionyl-CoA + Chenodeoxyglycocholoyl-CoA | cytosol | 2.3.1.9, 2.3.1.16 | MAHDIM_08525 or MAHDIM_10125 | -
rxn08767_c0: 3-ketoacyl-CoA thiolase | CoA + 3-Oxostearoyl-CoA => H+ + Acetyl-CoA + Palmitoyl-CoA | cytosol | 2.3.1.9, 2.3.1.16 | MAHDIM_08525 or MAHDIM_10125 | -